One subsystem of lane122s000519_bin.1.s (franciscozorrilla/soil_auxo), a genome-scale metabolic model of an organism or community that the file does not name: 10 reactions and 1 gene.
The model file names no subsystems; reactions are grouped by the subsystem or pathway that their identifiers have in BiGG, VMH, KEGG or MetaCyc, so a group may be only a fragment of its pathway.

- ATP + 8 CoA + 6 FAD + 7 H2O + Hexadecenoate (n-C16:1) + 7 NAD+ -> 8 Acetyl-CoA + AMP + 6 FADH2 + 7 H+ + 7 NADH + Diphosphate in the cytosol. FAO11, no gene assigned.
- Acetyl-CoA + 8 H+ + 3 Malonyl CoA + 6 NADPH -> 3 CO2 + 4 CoA + 2 H2O + 6 NADP+ + Octanoate (n-C8:0) in the cytosol. Fatty acid synthase  n C80   lumped reaction (EC 2.3.1.85), encoded by NODE_52_length_16155_cov_6_402289_5.
- 3 H+ + Malonyl CoA + 2 NADPH + Octanoate (n-C8:0) -> CO2 + CoA + Decanoate (n-C10:0) + H2O + 2 NADP+ in the cytosol. Fatty acid synthase  n C100 (EC 2.3.1.85), encoded by NODE_52_length_16155_cov_6_402289_5.
- Decanoate (n-C10:0) + 3 H+ + Malonyl CoA + 2 NADPH -> CO2 + CoA + Dodecanoate (n-C12:0) + H2O + 2 NADP+ in the cytosol. Fatty acid synthase  n C120 (EC 2.3.1.85), encoded by NODE_52_length_16155_cov_6_402289_5.
- Dodecanoate (n-C12:0) + 3 H+ + Malonyl CoA + 2 NADPH -> CO2 + CoA + H2O + 2 NADP+ + Tetradecanoate (n-C14:0) in the cytosol. Fatty acid synthase  n C140 (EC 2.3.1.85), encoded by NODE_52_length_16155_cov_6_402289_5.
- ATP + 7 CoA + 6 FAD + 6 H2O + 6 NAD+ + Tetradecanoate (n-C14:0) -> 7 Acetyl-CoA + AMP + 6 FADH2 + 6 H+ + 6 NADH + Diphosphate in the cytosol. Fatty acid oxidation (tetradecanoate), no gene assigned.
- 3 H+ + Malonyl CoA + 2 NADPH + Tetradecanoate (n-C14:0) -> CO2 + CoA + H2O + Hexadecanoate (n-C16:0) + 2 NADP+ in the cytosol. Fatty acid synthase  n C160 (EC 2.3.1.85), encoded by NODE_52_length_16155_cov_6_402289_5.
- 3 H+ + Hexadecanoate (n-C16:0) + Malonyl CoA + 2 NADPH -> CO2 + CoA + H2O + 2 NADP+ + Octadecanoate (n-C18:0) in the cytosol. Fatty acid synthase  n C180 (EC 2.3.1.85), encoded by NODE_52_length_16155_cov_6_402289_5.
- ATP + 9 CoA + 8 FAD + 8 H2O + 8 NAD+ + Octadecanoate (n-C18:0) -> 9 Acetyl-CoA + AMP + 8 FADH2 + 8 H+ + 8 NADH + Diphosphate in the cytosol. Fatty acid oxidation (octadecanoate), no gene assigned.
- H2O + Phosphatidyl 1D myo inositol -> 1,2-Diacyl-sn-glycerol (dihexadecanoyl, n-C16:0) + H+ + 1D-myo-Inositol 1-phosphate in the cytosol. PLCD, no gene assigned.

Subsystem: Fatty Acid Metabolism